# Fatty acid metabolism - Tigriopus californicus (tidepool copepod)
KEGG pathway tcf01212
Organism: Tigriopus californicus (tidepool copepod) (Eukaryotes > Animals > other Arthropods > Crustaceans)
Genes are placed on KEGG's reference pathway by orthology. The organism may not use every step.
Only part of this genome's gene assignments is listed here.
Class: Pathway map

[beta-Oxidation (module M00087, complete in this genome)]
Step 1: Palmitoyl-CoA => trans-Hexadec-2-enoyl-CoA. Palmitoyl-CoA + FAD <=> trans-Hexadec-2-enoyl-CoA + FADH2 (R01279, EC 1.3.3.6, 1.3.8.7, 1.3.8.8, 1.3.8.9). Catalysed by acyl-CoA oxidase: 131878999, ACOX1 (131879173), 131886860, 131887642; acyl-CoA dehydrogenase: Mcad (131882629); long-chain-acyl-CoA dehydrogenase: 131878240; very long chain acyl-CoA dehydrogenase: Acadvl (131890658).
Step 2: trans-Hexadec-2-enoyl-CoA <=> (S)-3-Hydroxyhexadecanoyl-CoA. (S)-3-Hydroxyhexadecanoyl-CoA <=> trans-Hexadec-2-enoyl-CoA + H2O (R04738, EC 4.2.1.17). Catalysed by enoyl-CoA hydratase: Echs1 (131877054); enoyl-CoA hydratase / long-chain 3-hydroxyacyl-CoA dehydrogenase: Mtpalpha (131889776).
Step 3: (S)-3-Hydroxyhexadecanoyl-CoA <=> 3-Oxopalmitoyl-CoA. (S)-3-Hydroxyhexadecanoyl-CoA + NAD+ <=> 3-Oxopalmitoyl-CoA + NADH + H+ (R04737, EC 1.1.1.211, 1.1.1.35). Catalysed by 3-hydroxyacyl-CoA dehydrogenase: 131884244; enoyl-CoA hydratase / long-chain 3-hydroxyacyl-CoA dehydrogenase: Mtpalpha.
Step 4: 3-Oxopalmitoyl-CoA <=> Tetradecanoyl-CoA + Acetyl-CoA. Tetradecanoyl-CoA + Acetyl-CoA <=> CoA + 3-Oxopalmitoyl-CoA (R03991, EC 2.3.1.16). Catalysed by acetyl-CoA acyltransferase 2: yip2 (131890695); acetyl-CoA acyltransferase: Mtpbeta (131884024).
Step 5: Tetradecanoyl-CoA => trans-Tetradec-2-enoyl-CoA. Tetradecanoyl-CoA + FAD <=> trans-Tetradec-2-enoyl-CoA + FADH2 (R03990, EC 1.3.3.6, 1.3.8.7, 1.3.8.8, 1.3.8.9). Catalysed by acyl-CoA oxidase: 131878999, ACOX1, 131886860, 131887642; acyl-CoA dehydrogenase: Mcad; long-chain-acyl-CoA dehydrogenase: 131878240; very long chain acyl-CoA dehydrogenase: Acadvl.
Step 6: trans-Tetradec-2-enoyl-CoA <=> (S)-3-Hydroxytetradecanoyl-CoA. (S)-3-Hydroxytetradecanoyl-CoA <=> trans-Tetradec-2-enoyl-CoA + H2O (R04740, EC 4.2.1.17). Catalysed by enoyl-CoA hydratase: Echs1; enoyl-CoA hydratase / long-chain 3-hydroxyacyl-CoA dehydrogenase: Mtpalpha.
Step 7: (S)-3-Hydroxytetradecanoyl-CoA <=> 3-Oxotetradecanoyl-CoA. (S)-3-Hydroxytetradecanoyl-CoA + NAD+ <=> 3-Oxotetradecanoyl-CoA + NADH (R04739, EC 1.1.1.211, 1.1.1.35). Catalysed by 3-hydroxyacyl-CoA dehydrogenase: 131884244; enoyl-CoA hydratase / long-chain 3-hydroxyacyl-CoA dehydrogenase: Mtpalpha.
Step 8: 3-Oxotetradecanoyl-CoA <=> Lauroyl-CoA + Acetyl-CoA. Lauroyl-CoA + Acetyl-CoA <=> CoA + 3-Oxotetradecanoyl-CoA (R03858, EC 2.3.1.16). Catalysed by acetyl-CoA acyltransferase 2: yip2; acetyl-CoA acyltransferase: Mtpbeta.
Step 9: Lauroyl-CoA => 2-trans-Dodecenoyl-CoA. Lauroyl-CoA + FAD <=> 2-trans-Dodecenoyl-CoA + FADH2 (R03857, EC 1.3.3.6, 1.3.8.7, 1.3.8.8). Catalysed by acyl-CoA oxidase: 131878999, ACOX1, 131886860, 131887642; acyl-CoA dehydrogenase: Mcad; long-chain-acyl-CoA dehydrogenase: 131878240.
Step 10: 2-trans-Dodecenoyl-CoA <=> (S)-3-Hydroxydodecanoyl-CoA. (S)-3-Hydroxydodecanoyl-CoA <=> 2-trans-Dodecenoyl-CoA + H2O (R04170, EC 4.2.1.17). Catalysed by enoyl-CoA hydratase: Echs1; enoyl-CoA hydratase / long-chain 3-hydroxyacyl-CoA dehydrogenase: Mtpalpha.
Step 11: (S)-3-Hydroxydodecanoyl-CoA <=> 3-Oxododecanoyl-CoA. (S)-3-Hydroxydodecanoyl-CoA + NAD+ <=> 3-Oxododecanoyl-CoA + NADH + H+ (R04741, EC 1.1.1.211, 1.1.1.35). Catalysed by 3-hydroxyacyl-CoA dehydrogenase: 131884244; enoyl-CoA hydratase / long-chain 3-hydroxyacyl-CoA dehydrogenase: Mtpalpha.
Step 12: 3-Oxododecanoyl-CoA <=> Decanoyl-CoA + Acetyl-CoA. Decanoyl-CoA + Acetyl-CoA <=> CoA + 3-Oxododecanoyl-CoA (R04742, EC 2.3.1.16). Catalysed by acetyl-CoA acyltransferase 2: yip2; acetyl-CoA acyltransferase: Mtpbeta.
Step 13: Decanoyl-CoA => trans-Dec-2-enoyl-CoA. Decanoyl-CoA + FAD <=> trans-Dec-2-enoyl-CoA + FADH2 (R04754, EC 1.3.3.6, 1.3.8.7, 1.3.8.8). Catalysed by acyl-CoA oxidase: 131878999, ACOX1, 131886860, 131887642; acyl-CoA dehydrogenase: Mcad; long-chain-acyl-CoA dehydrogenase: 131878240.
Step 14: trans-Dec-2-enoyl-CoA <=> (S)-Hydroxydecanoyl-CoA. (S)-Hydroxydecanoyl-CoA <=> trans-Dec-2-enoyl-CoA + H2O (R04744, EC 4.2.1.17). Catalysed by enoyl-CoA hydratase: Echs1; enoyl-CoA hydratase / long-chain 3-hydroxyacyl-CoA dehydrogenase: Mtpalpha.
Step 15: (S)-Hydroxydecanoyl-CoA <=> 3-Oxodecanoyl-CoA. (S)-Hydroxydecanoyl-CoA + NAD+ <=> 3-Oxodecanoyl-CoA + NADH + H+ (R04743, EC 1.1.1.211, 1.1.1.35). Catalysed by 3-hydroxyacyl-CoA dehydrogenase: 131884244; enoyl-CoA hydratase / long-chain 3-hydroxyacyl-CoA dehydrogenase: Mtpalpha.
Step 16: 3-Oxodecanoyl-CoA <=> Octanoyl-CoA + Acetyl-CoA. Octanoyl-CoA + Acetyl-CoA <=> CoA + 3-Oxodecanoyl-CoA (R03778, EC 2.3.1.16). Catalysed by acetyl-CoA acyltransferase 2: yip2; acetyl-CoA acyltransferase: Mtpbeta.
Step 17: Octanoyl-CoA => trans-Oct-2-enoyl-CoA. Octanoyl-CoA + FAD <=> trans-Oct-2-enoyl-CoA + FADH2 (R03777, EC 1.3.3.6, 1.3.8.7, 1.3.8.8). Catalysed by acyl-CoA oxidase: 131878999, ACOX1, 131886860, 131887642; acyl-CoA dehydrogenase: Mcad; long-chain-acyl-CoA dehydrogenase: 131878240.
Step 18: trans-Oct-2-enoyl-CoA <=> (S)-3-Hydroxyoctanoyl-CoA. (S)-3-Hydroxyoctanoyl-CoA <=> trans-Oct-2-enoyl-CoA + H2O (R04746, EC 4.2.1.17). Catalysed by enoyl-CoA hydratase: Echs1; enoyl-CoA hydratase / long-chain 3-hydroxyacyl-CoA dehydrogenase: Mtpalpha.
Step 19: (S)-3-Hydroxyoctanoyl-CoA <=> 3-Oxooctanoyl-CoA. (S)-3-Hydroxyoctanoyl-CoA + NAD+ <=> 3-Oxooctanoyl-CoA + NADH + H+ (R04745, EC 1.1.1.211, 1.1.1.35). Catalysed by 3-hydroxyacyl-CoA dehydrogenase: 131884244; enoyl-CoA hydratase / long-chain 3-hydroxyacyl-CoA dehydrogenase: Mtpalpha.
Step 20: 3-Oxooctanoyl-CoA <=> Hexanoyl-CoA + Acetyl-CoA. Hexanoyl-CoA + Acetyl-CoA <=> CoA + 3-Oxooctanoyl-CoA (R04747, EC 2.3.1.16). Catalysed by acetyl-CoA acyltransferase 2: yip2; acetyl-CoA acyltransferase: Mtpbeta.
Step 21: Hexanoyl-CoA => trans-Hex-2-enoyl-CoA. Hexanoyl-CoA + FAD <=> trans-Hex-2-enoyl-CoA + FADH2 (R04751, EC 1.3.3.6, 1.3.8.1, 1.3.8.7, 1.3.8.8). Catalysed by acyl-CoA oxidase: 131878999, ACOX1, 131886860, 131887642; butyryl-CoA dehydrogenase: 131888371; acyl-CoA dehydrogenase: Mcad; long-chain-acyl-CoA dehydrogenase: 131878240.
Step 22: trans-Hex-2-enoyl-CoA <=> (S)-Hydroxyhexanoyl-CoA. (S)-Hydroxyhexanoyl-CoA <=> trans-Hex-2-enoyl-CoA + H2O (R04749, EC 4.2.1.17). Catalysed by enoyl-CoA hydratase: Echs1; enoyl-CoA hydratase / long-chain 3-hydroxyacyl-CoA dehydrogenase: Mtpalpha.
Step 23: (S)-Hydroxyhexanoyl-CoA <=> 3-Oxohexanoyl-CoA. (S)-Hydroxyhexanoyl-CoA + NAD+ <=> 3-Oxohexanoyl-CoA + NADH + H+ (R04748, EC 1.1.1.211, 1.1.1.35). Catalysed by 3-hydroxyacyl-CoA dehydrogenase: 131884244; enoyl-CoA hydratase / long-chain 3-hydroxyacyl-CoA dehydrogenase: Mtpalpha.
Step 24: 3-Oxohexanoyl-CoA <=> Butanoyl-CoA + Acetyl-CoA. Acetyl-CoA + Butanoyl-CoA <=> CoA + 3-Oxohexanoyl-CoA (R01177, EC 2.3.1.16). Catalysed by acetyl-CoA acyltransferase 2: yip2; acetyl-CoA acyltransferase: Mtpbeta.
Step 25: Butanoyl-CoA <=> Crotonoyl-CoA. Butanoyl-CoA + FAD <=> FADH2 + Crotonoyl-CoA (R01175, EC 1.3.3.6, 1.3.8.1, 1.3.8.7). Catalysed by acyl-CoA oxidase: 131878999, ACOX1, 131886860, 131887642; butyryl-CoA dehydrogenase: 131888371; acyl-CoA dehydrogenase: Mcad.
Step 26: Crotonoyl-CoA <=> (S)-3-Hydroxybutanoyl-CoA. (S)-3-Hydroxybutanoyl-CoA <=> Crotonoyl-CoA + H2O (R03026, EC 4.2.1.17). Catalysed by enoyl-CoA hydratase: Echs1; enoyl-CoA hydratase / long-chain 3-hydroxyacyl-CoA dehydrogenase: Mtpalpha.
Step 27: (S)-3-Hydroxybutanoyl-CoA <=> Acetoacetyl-CoA. (S)-3-Hydroxybutanoyl-CoA + NAD+ <=> Acetoacetyl-CoA + NADH + H+ (R01975, EC 1.1.1.35). Catalysed by 3-hydroxyacyl-CoA dehydrogenase: 131884244.
Step 28: Acetoacetyl-CoA <=> Acetyl-CoA. 2 Acetyl-CoA <=> CoA + Acetoacetyl-CoA (R00238, EC 2.3.1.16). Catalysed by acetyl-CoA acyltransferase 2: yip2; acetyl-CoA acyltransferase: Mtpbeta.

[Fatty acid elongation in mitochondria (module M00085, complete in this genome)]
Step 1: Acyl-CoA + Acetyl-CoA => 3-Oxoacyl-CoA. Acyl-CoA + Acetyl-CoA <=> CoA + 3-Oxoacyl-CoA (R00391, EC 2.3.1.16). Catalysed by acetyl-CoA acyltransferase 2: yip2; acetyl-CoA acyltransferase: Mtpbeta.
Step 2: 3-Oxoacyl-CoA => (3S)-3-Hydroxyacyl-CoA. (3S)-3-Hydroxyacyl-CoA + NAD+ <=> 3-Oxoacyl-CoA + NADH + H+ (R01778, EC 1.1.1.211, 1.1.1.35). Catalysed by 3-hydroxyacyl-CoA dehydrogenase: 131884244; enoyl-CoA hydratase / long-chain 3-hydroxyacyl-CoA dehydrogenase: Mtpalpha.
Step 3: (3S)-3-Hydroxyacyl-CoA => trans-2,3-Dehydroacyl-CoA. (3S)-3-Hydroxyacyl-CoA <=> trans-2,3-Dehydroacyl-CoA + H2O (R02685, EC 4.2.1.17). Catalysed by enoyl-CoA hydratase: Echs1; enoyl-CoA hydratase / long-chain 3-hydroxyacyl-CoA dehydrogenase: Mtpalpha.
Step 4: trans-2,3-Dehydroacyl-CoA => Acyl-CoA. Acyl-CoA + NADP+ <=> trans-2,3-Dehydroacyl-CoA + NADPH + H+ (R07162, EC 1.3.1.38). Catalysed by mitochondrial enoyl-[acyl-carrier protein] reductase / trans-2-enoyl-CoA reductase: 131880272.
Step 5: From the substrate of step 1: Butanoyl-CoA + Acetyl-CoA <=> 3-Oxohexanoyl-CoA. Reaction R01177 (yip2, Mtpbeta), as in step 24 of module M00087.
Step 6: 3-Oxohexanoyl-CoA <=> (S)-Hydroxyhexanoyl-CoA. Reaction R04748 (131884244, Mtpalpha), as in step 23 of module M00087.
Step 7: (S)-Hydroxyhexanoyl-CoA <=> trans-Hex-2-enoyl-CoA. Reaction R04749 (Echs1, Mtpalpha), as in step 22 of module M00087.
Step 8: trans-Hex-2-enoyl-CoA => Hexanoyl-CoA. trans-Hex-2-enoyl-CoA + NADPH + H+ <=> Hexanoyl-CoA + NADP+ (R06985, EC 1.3.1.38). Catalysed by mitochondrial enoyl-[acyl-carrier protein] reductase / trans-2-enoyl-CoA reductase: 131880272.
Step 9: Hexanoyl-CoA + Acetyl-CoA <=> 3-Oxooctanoyl-CoA. Reaction R04747 (yip2, Mtpbeta), as in step 20 of module M00087.
Step 10: 3-Oxooctanoyl-CoA <=> (S)-3-Hydroxyoctanoyl-CoA. Reaction R04745 (131884244, Mtpalpha), as in step 19 of module M00087.
Step 11: (S)-3-Hydroxyoctanoyl-CoA <=> trans-Oct-2-enoyl-CoA. Reaction R04746 (Echs1, Mtpalpha), as in step 18 of module M00087.
Step 12: trans-Oct-2-enoyl-CoA => Octanoyl-CoA. Octanoyl-CoA + NADP+ <=> trans-Oct-2-enoyl-CoA + NADPH + H+ (R03776, EC 1.3.1.38). Catalysed by mitochondrial enoyl-[acyl-carrier protein] reductase / trans-2-enoyl-CoA reductase: 131880272.
Step 13: Octanoyl-CoA + Acetyl-CoA <=> 3-Oxodecanoyl-CoA. Reaction R03778 (yip2, Mtpbeta), as in step 16 of module M00087.
Step 14: 3-Oxodecanoyl-CoA <=> (S)-Hydroxydecanoyl-CoA. Reaction R04743 (131884244, Mtpalpha), as in step 15 of module M00087.
Step 15: (S)-Hydroxydecanoyl-CoA <=> trans-Dec-2-enoyl-CoA. Reaction R04744 (Echs1, Mtpalpha), as in step 14 of module M00087.
Step 16: trans-Dec-2-enoyl-CoA => Decanoyl-CoA. Decanoyl-CoA + NADP+ <=> trans-Dec-2-enoyl-CoA + NADPH + H+ (R04753, EC 1.3.1.38). Catalysed by mitochondrial enoyl-[acyl-carrier protein] reductase / trans-2-enoyl-CoA reductase: 131880272.
Step 17: Decanoyl-CoA + Acetyl-CoA <=> 3-Oxododecanoyl-CoA. Reaction R04742 (yip2, Mtpbeta), as in step 12 of module M00087.
Step 18: 3-Oxododecanoyl-CoA <=> (S)-3-Hydroxydodecanoyl-CoA. Reaction R04741 (131884244, Mtpalpha), as in step 11 of module M00087.
Step 19: (S)-3-Hydroxydodecanoyl-CoA <=> 2-trans-Dodecenoyl-CoA. Reaction R04170 (Echs1, Mtpalpha), as in step 10 of module M00087.
Step 20: 2-trans-Dodecenoyl-CoA => Lauroyl-CoA. Lauroyl-CoA + NADP+ <=> 2-trans-Dodecenoyl-CoA + NADPH + H+ (R03856, EC 1.3.1.38). Catalysed by mitochondrial enoyl-[acyl-carrier protein] reductase / trans-2-enoyl-CoA reductase: 131880272.
Step 21: Lauroyl-CoA + Acetyl-CoA <=> 3-Oxotetradecanoyl-CoA. Reaction R03858 (yip2, Mtpbeta), as in step 8 of module M00087.
Step 22: 3-Oxotetradecanoyl-CoA <=> (S)-3-Hydroxytetradecanoyl-CoA. Reaction R04739 (131884244, Mtpalpha), as in step 7 of module M00087.
Step 23: (S)-3-Hydroxytetradecanoyl-CoA <=> trans-Tetradec-2-enoyl-CoA. Reaction R04740 (Echs1, Mtpalpha), as in step 6 of module M00087.
Step 24: trans-Tetradec-2-enoyl-CoA => Tetradecanoyl-CoA. Tetradecanoyl-CoA + NADP+ <=> trans-Tetradec-2-enoyl-CoA + NADPH + H+ (R03989, EC 1.3.1.38). Catalysed by mitochondrial enoyl-[acyl-carrier protein] reductase / trans-2-enoyl-CoA reductase: 131880272.
Step 25: Tetradecanoyl-CoA + Acetyl-CoA <=> 3-Oxopalmitoyl-CoA. Reaction R03991 (yip2, Mtpbeta), as in step 4 of module M00087.
Step 26: 3-Oxopalmitoyl-CoA <=> (S)-3-Hydroxyhexadecanoyl-CoA. Reaction R04737 (131884244, Mtpalpha), as in step 3 of module M00087.
Step 27: (S)-3-Hydroxyhexadecanoyl-CoA <=> trans-Hexadec-2-enoyl-CoA. Reaction R04738 (Echs1, Mtpalpha), as in step 2 of module M00087.
Step 28: trans-Hexadec-2-enoyl-CoA => Palmitoyl-CoA. Palmitoyl-CoA + NADP+ <=> trans-Hexadec-2-enoyl-CoA + NADPH + H+ (R01278, EC 1.3.1.38). Catalysed by mitochondrial enoyl-[acyl-carrier protein] reductase / trans-2-enoyl-CoA reductase: 131880272.

[beta-Oxidation, peroxisome, VLCFA (module M00861, complete in this genome)]
Step 1: (6Z,9Z,12Z,15Z,18Z,21Z)-Tetracosahexaenoyl-CoA => (2E,6Z,9Z,12Z,15Z,18Z,21Z)-Tetracosaheptaenoyl-CoA. (6Z,9Z,12Z,15Z,18Z,21Z)-Tetracosahexaenoyl-CoA + Oxygen <=> (2E,6Z,9Z,12Z,15Z,18Z,21Z)-Tetracosaheptaenoyl-CoA + Hydrogen peroxide (R07934, EC 1.3.3.6). Catalysed by acyl-CoA oxidase: 131878999, ACOX1, 131886860, 131887642.
Step 2: (2E,6Z,9Z,12Z,15Z,18Z,21Z)-Tetracosaheptaenoyl-CoA => (3R,6Z,9Z,12Z,15Z,18Z,21Z)-3-Hydroxytetracosahexaenoyl-CoA. (3R,6Z,9Z,12Z,15Z,18Z,21Z)-3-Hydroxytetracosahexaenoyl-CoA <=> (2E,6Z,9Z,12Z,15Z,18Z,21Z)-Tetracosaheptaenoyl-CoA + H2O (R07935, EC 4.2.1.119). Catalysed by (3R)-3-hydroxyacyl-CoA dehydrogenase / 3a,7a,12a-trihydroxy-5b-cholest-24-enoyl-CoA hydratase / enoyl-CoA hydratase 2: Mfe2 (131879394).
Step 3: (3R,6Z,9Z,12Z,15Z,18Z,21Z)-3-Hydroxytetracosahexaenoyl-CoA => (6Z,9Z,12Z,15Z,18Z,21Z)-3-Oxotetracosahexaenoyl-CoA. (3R,6Z,9Z,12Z,15Z,18Z,21Z)-3-Hydroxytetracosahexaenoyl-CoA + NAD+ <=> (6Z,9Z,12Z,15Z,18Z,21Z)-3-Oxotetracosahexaenoyl-CoA + NADH + H+ (R07936, EC 1.1.1.-). Catalysed by (3R)-3-hydroxyacyl-CoA dehydrogenase / 3a,7a,12a-trihydroxy-5b-cholest-24-enoyl-CoA hydratase / enoyl-CoA hydratase 2: Mfe2.
Step 4: (6Z,9Z,12Z,15Z,18Z,21Z)-3-Oxotetracosahexaenoyl-CoA => (4Z,7Z,10Z,13Z,16Z,19Z)-Docosahexaenoyl-CoA. (4Z,7Z,10Z,13Z,16Z,19Z)-Docosahexaenoyl-CoA + Acetyl-CoA <=> CoA + (6Z,9Z,12Z,15Z,18Z,21Z)-3-Oxotetracosahexaenoyl-CoA (R07937, EC 2.3.1.176). Catalysed by sterol carrier protein 2: 131879701.
Step 5: New starting compound: (6Z,9Z,12Z,15Z,18Z)-Tetracosapentaenoyl-CoA => (2E,6Z,9Z,12Z,15Z,18Z)-Tetracosahexaenoyl-CoA. (6Z,9Z,12Z,15Z,18Z)-Tetracosapentaenoyl-CoA + Oxygen <=> (2E,6Z,9Z,12Z,15Z,18Z)-Tetracosahexaenoyl-CoA + Hydrogen peroxide (R07950, EC 1.3.3.6). Catalysed by acyl-CoA oxidase: 131878999, ACOX1, 131886860, 131887642.
Step 6: (2E,6Z,9Z,12Z,15Z,18Z)-Tetracosahexaenoyl-CoA => (3R,6Z,9Z,12Z,15Z,18Z)-3-Hydroxytetracosapentaenoyl-CoA. (3R,6Z,9Z,12Z,15Z,18Z)-3-Hydroxytetracosapentaenoyl-CoA <=> (2E,6Z,9Z,12Z,15Z,18Z)-Tetracosahexaenoyl-CoA + H2O (R07951, EC 4.2.1.119). Catalysed by (3R)-3-hydroxyacyl-CoA dehydrogenase / 3a,7a,12a-trihydroxy-5b-cholest-24-enoyl-CoA hydratase / enoyl-CoA hydratase 2: Mfe2.
Step 7: (3R,6Z,9Z,12Z,15Z,18Z)-3-Hydroxytetracosapentaenoyl-CoA => (6Z,9Z,12Z,15Z,18Z)-3-Oxotetracosapentaenoyl-CoA. (3R,6Z,9Z,12Z,15Z,18Z)-3-Hydroxytetracosapentaenoyl-CoA + NAD+ <=> (6Z,9Z,12Z,15Z,18Z)-3-Oxotetracosapentaenoyl-CoA + NADH + H+ (R07952, EC 1.1.1.-). Catalysed by (3R)-3-hydroxyacyl-CoA dehydrogenase / 3a,7a,12a-trihydroxy-5b-cholest-24-enoyl-CoA hydratase / enoyl-CoA hydratase 2: Mfe2.
Step 8: (6Z,9Z,12Z,15Z,18Z)-3-Oxotetracosapentaenoyl-CoA => (4Z,7Z,10Z,13Z,16Z)-Docosapentaenoyl-CoA. (4Z,7Z,10Z,13Z,16Z)-Docosapentaenoyl-CoA + Acetyl-CoA <=> CoA + (6Z,9Z,12Z,15Z,18Z)-3-Oxotetracosapentaenoyl-CoA (R07953, EC 2.3.1.176). Catalysed by sterol carrier protein 2: 131879701.

[Fatty acid biosynthesis, initiation (module M00082, partly present)]
Step 1: Acetyl-CoA => Malonyl-CoA. ATP + Acetyl-CoA + HCO3- <=> ADP + Orthophosphate + Malonyl-CoA (R00742, EC 6.4.1.2). Catalysed by acetyl-CoA carboxylase / biotin carboxylase 1: ACC (131889781).
Step 2: Malonyl-CoA => Malonyl-[acyl-carrier protein]. Malonyl-CoA + Acyl-carrier protein <=> CoA + Malonyl-[acyl-carrier protein] (R01626, EC 2.3.1.39). Catalysed by [acyl-carrier-protein] S-malonyltransferase: beg (131887719).
Step 3: From the substrate of step 1: Acetyl-CoA => Acetyl-[acyl-carrier protein]. Reaction R01624.
Step 4: Acetyl-[acyl-carrier protein] + Malonyl-[acyl-carrier protein] => Acetoacetyl-[acp]. Acetyl-[acyl-carrier protein] + Malonyl-[acyl-carrier protein] <=> Acetoacetyl-[acp] + CO2 + Acyl-carrier protein (R04355, EC 2.3.1.179). Catalysed by 3-oxoacyl-[acyl-carrier-protein] synthase II: 131892828.

[Further reactions]
  But-2-enoyl-[acyl-carrier protein] => Butyryl-[acp]. Butyryl-[acp] + NADP+ <=> But-2-enoyl-[acyl-carrier protein] + NADPH + H+ (R04430, EC 1.3.1.-). Catalysed by mitochondrial enoyl-[acyl-carrier protein] reductase / trans-2-enoyl-CoA reductase: 131880272.
  Butyryl-[acp] + Malonyl-[acyl-carrier protein] => 3-Oxohexanoyl-[acp]. Butyryl-[acp] + Malonyl-[acyl-carrier protein] <=> 3-Oxohexanoyl-[acp] + CO2 + Acyl-carrier protein (R04952, EC 2.3.1.179). Catalysed by 3-oxoacyl-[acyl-carrier-protein] synthase II: 131892828.
  trans-Hex-2-enoyl-[acp] => Hexanoyl-[acp]. Hexanoyl-[acp] + NADP+ <=> trans-Hex-2-enoyl-[acp] + NADPH + H+ (R04956, EC 1.3.1.-). Catalysed by mitochondrial enoyl-[acyl-carrier protein] reductase / trans-2-enoyl-CoA reductase: 131880272.
  Hexanoyl-[acp] + Malonyl-[acyl-carrier protein] => 3-Oxooctanoyl-[acp]. Hexanoyl-[acp] + Malonyl-[acyl-carrier protein] <=> 3-Oxooctanoyl-[acp] + CO2 + Acyl-carrier protein (R04957, EC 2.3.1.179). Catalysed by 3-oxoacyl-[acyl-carrier-protein] synthase II: 131892828.
  trans-Oct-2-enoyl-[acp] => Octanoyl-[acp]. Octanoyl-[acp] + NADP+ <=> trans-Oct-2-enoyl-[acp] + NADPH + H+ (R04959, EC 1.3.1.-). Catalysed by mitochondrial enoyl-[acyl-carrier protein] reductase / trans-2-enoyl-CoA reductase: 131880272.
  Octanoyl-[acp] + Malonyl-[acyl-carrier protein] => 3-Oxodecanoyl-[acp]. Octanoyl-[acp] + Malonyl-[acyl-carrier protein] <=> 3-Oxodecanoyl-[acp] + CO2 + Acyl-carrier protein (R04960, EC 2.3.1.179). Catalysed by 3-oxoacyl-[acyl-carrier-protein] synthase II: 131892828.
  trans-Dec-2-enoyl-[acp] => Decanoyl-[acp]. Decanoyl-[acp] + NADP+ <=> trans-Dec-2-enoyl-[acp] + NADPH + H+ (R04962, EC 1.3.1.-). Catalysed by mitochondrial enoyl-[acyl-carrier protein] reductase / trans-2-enoyl-CoA reductase: 131880272.
  Decanoyl-[acp] + Malonyl-[acyl-carrier protein] => 3-Oxododecanoyl-[acp]. Decanoyl-[acp] + Malonyl-[acyl-carrier protein] <=> 3-Oxododecanoyl-[acp] + CO2 + Acyl-carrier protein (R04963, EC 2.3.1.179). Catalysed by 3-oxoacyl-[acyl-carrier-protein] synthase II: 131892828.
  trans-Dodec-2-enoyl-[acp] => Dodecanoyl-[acyl-carrier protein]. Dodecanoyl-[acyl-carrier protein] + NADP+ <=> trans-Dodec-2-enoyl-[acp] + NADPH + H+ (R04725, EC 1.3.1.-). Catalysed by mitochondrial enoyl-[acyl-carrier protein] reductase / trans-2-enoyl-CoA reductase: 131880272.
  Dodecanoyl-[acyl-carrier protein] + Malonyl-[acyl-carrier protein] => 3-Oxotetradecanoyl-[acp]. Dodecanoyl-[acyl-carrier protein] + Malonyl-[acyl-carrier protein] <=> 3-Oxotetradecanoyl-[acp] + CO2 + Acyl-carrier protein (R04726, EC 2.3.1.179). Catalysed by 3-oxoacyl-[acyl-carrier-protein] synthase II: 131892828.
  trans-Tetradec-2-enoyl-[acp] => Tetradecanoyl-[acp]. Tetradecanoyl-[acp] + NADP+ <=> trans-Tetradec-2-enoyl-[acp] + NADPH + H+ (R04967, EC 1.3.1.-). Catalysed by mitochondrial enoyl-[acyl-carrier protein] reductase / trans-2-enoyl-CoA reductase: 131880272.
  Tetradecanoyl-[acp] + Malonyl-[acyl-carrier protein] => 3-Oxohexadecanoyl-[acp]. Tetradecanoyl-[acp] + Malonyl-[acyl-carrier protein] <=> 3-Oxohexadecanoyl-[acp] + CO2 + Acyl-carrier protein (R04968, EC 2.3.1.179). Catalysed by 3-oxoacyl-[acyl-carrier-protein] synthase II: 131892828.
  trans-Hexadec-2-enoyl-[acp] => Hexadecanoyl-[acp]. Hexadecanoyl-[acp] + NADP+ <=> trans-Hexadec-2-enoyl-[acp] + NADPH + H+ (R04970, EC 1.3.1.-). Catalysed by mitochondrial enoyl-[acyl-carrier protein] reductase / trans-2-enoyl-CoA reductase: 131880272.
  Hexadecanoic acid => Palmitoyl-CoA. ATP + Hexadecanoic acid + CoA <=> AMP + Palmitoyl-CoA + Diphosphate (R01280, EC 6.2.1.3). Catalysed by long-chain-fatty-acid---CoA ligase: 131884371, 131888358, 131892338; long-chain-fatty-acid---CoA ligase: 131888691.
  Hexadecanoyl-[acp] => 3-Oxostearoyl-[acp]. Hexadecanoyl-[acp] + Malonyl-[acyl-carrier protein] <=> 3-Oxostearoyl-[acp] + Acyl-carrier protein + CO2 (R07762, EC 2.3.1.179, 2.3.1.199). Catalysed by 3-oxoacyl-[acyl-carrier-protein] synthase II: 131892828; elongation of very long chain fatty acids protein 6: Baldspot (131891901).
  Palmitoyl-CoA => 3-Oxostearoyl-CoA. Malonyl-CoA + Palmitoyl-CoA <=> 3-Oxostearoyl-CoA + CoA + CO2 (R07758, EC 2.3.1.199). Catalysed by elongation of very long chain fatty acids protein 6: Baldspot.
  3-Oxostearoyl-CoA => 3-Hydroxyoctadecanoyl-CoA. 3-Oxostearoyl-CoA + NADPH + H+ <=> 3-Hydroxyoctadecanoyl-CoA + NADP+ (R07759, EC 1.1.1.330). Catalysed by 17beta-estradiol 17-dehydrogenase / very-long-chain 3-oxoacyl-CoA reductase: 131880860.
  3-Hydroxyoctadecanoyl-CoA => (2E)-Octadecenoyl-CoA. 3-Hydroxyoctadecanoyl-CoA <=> (2E)-Octadecenoyl-CoA + H2O (R07760, EC 4.2.1.134). Catalysed by very-long-chain (3R)-3-hydroxyacyl-CoA dehydratase: 131884242.
  (2E)-Octadecenoyl-CoA => Stearoyl-CoA. (2E)-Octadecenoyl-CoA + NADPH + H+ <=> Stearoyl-CoA + NADP+ (R07761, EC 1.3.1.93). Catalysed by very-long-chain enoyl-CoA reductase: Sc2 (131893113).
  Links Stearoyl-CoA and Oleoyl-CoA. Stearoyl-CoA + 2 Ferrocytochrome b5 + Oxygen + 2 H+ <=> Oleoyl-CoA + 2 Ferricytochrome b5 + 2 H2O (R02222, EC 1.14.19.1). Catalysed by stearoyl-CoA desaturase (Delta-9 desaturase): 131886327.
  L-Palmitoylcarnitine => Palmitoyl-CoA. Palmitoyl-CoA + L-Carnitine <=> CoA + L-Palmitoylcarnitine (R01923, EC 2.3.1.21). Catalysed by carnitine O-palmitoyltransferase 1, liver isoform: whd (131878344); carnitine O-palmitoyltransferase 2: 131887577.
  Malonate => Malonyl-CoA. ATP + Malonate + CoA <=> AMP + Diphosphate + Malonyl-CoA (R12300, EC 6.2.1.76, 6.2.1.-). Catalysed by malonyl-CoA/methylmalonyl-CoA synthetase: 131879262, 131883797.

[Other genes on the map]
  131892380: elongation of very long chain fatty acids protein 5 [K10244; EC 2.3.1.199]
  131888772: elongation of very long chain fatty acids protein 4 [K10249; EC 2.3.1.199]
  131876925: 17beta-estradiol 17-dehydrogenase / 3alpha(17beta)-hydroxysteroid dehydrogenase (NAD+) / 3-oxoacyl-[acyl-carrier protein] reductase alpha subunit [K13370; EC 1.1.1.62, 1.1.1.239]

[Modules complete in this genome]
  beta-Oxidation, acyl-CoA synthesis (M00086)
  Fatty acid elongation in endoplasmic reticulum (M00415)
  Fatty acid elongation in mitochondria (M00085)
  beta-Oxidation (M00087)
  beta-Oxidation, peroxisome, VLCFA (M00861)
